TCA cycle in Acinetobacter baumannii strain 470.3355
Subsystem of iCN718 strain model 470.3355, a genome-scale metabolic model of Acinetobacter baumannii strain 470.3355. It holds 11 reactions and 17 genes.

1. Citrate synthase, EC 2.3.3.1, 2.3.3.16, 2.3.3.3
   Acetyl-CoA + H2O + Oxaloacetate -> Citrate + CoA + H+  (cytosol)
   Genes: ABAYE0773

2. Aconitate hydratase, EC 4.2.1.3
   Citrate <-> Isocitrate  (cytosol)
   Genes: ABAYE1432 or ABAYE3228 or ABAYE3791

3. Isocitrate dehydrogenase (NADP), EC 1.1.1.42
   Isocitrate + NADP+ -> 2-Oxoglutarate + CO2 + NADPH  (cytosol)
   Genes: ABAYE0980 or ABAYE0982

4. Oxoglutarate dehydrogenase (lipoamide), EC 1.2.4.2
   2-Oxoglutarate + H+ + Lipoamide C8H15NOS2 -> CO2 + S Succinyldihydrolipoamide C12H20NO4S2  (cytosol)
   Genes: ABAYE0780

5. Oxoglutarate dehydrogenase (dihydrolipoamide S-succinyltransferase), EC 2.3.1.61
   CoA + S Succinyldihydrolipoamide C12H20NO4S2 -> Dihydrolipoamide C8H17NOS2 + Succinyl-CoA  (cytosol)
   Genes: ABAYE0781

6. Succinyl-CoA synthetase (ADP-forming), EC 6.2.1.5
   ATP C10H12N5O13P3 + CoA + Succinate <-> ADP C10H12N5O10P2 + Phosphate + Succinyl-CoA  (cytosol)
   Genes: ABAYE0783 and ABAYE0784

7. Succinate dehydrogenase, EC 1.3.5.1
   FAD + Succinate -> FADH2 + Fumarate  (cytosol)
   Genes: ABAYE0774 and ABAYE0775 and ABAYE0776 and sdhB

8. Fumarate reductase
   Fumarate + Menaquinol 8 -> Menaquinone 8 + Succinate  (cytosol)
   Genes: ABAYE0774 and ABAYE0775 and ABAYE0776 and sdhB

9. Fumarate reductase, EC 1.3.99.1
   2-Demethylmenaquinol 8 + Fumarate -> 2-Demethylmenaquinone 8 + Succinate  (cytosol)
   Genes: ABAYE0774 and ABAYE0775 and ABAYE0776 and sdhB

10. Fumarase, EC 4.2.1.2
   Fumarate + H2O <-> L-Malate  (cytosol)
   Genes: ABAYE1563 or ABAYE3284

11. Malate dehydrogenase, EC 1.1.1.299, 1.1.1.37
   L-Malate + NAD+ <-> H+ + NADH + Oxaloacetate  (cytosol)
   Genes: ABAYE0465